Eubacterium_ramulus_ATCC_29099_SEED_model (Waschina/gapseqEval): Taurine and hypotaurine metabolism
Organism: Eubacterium ramulus ATCC 29099
4 reactions and 4 genes.
The model file names no subsystems; reactions are grouped by the subsystem or pathway that their identifiers have in BiGG, VMH, KEGG or MetaCyc, so a group may be only a fragment of its pathway.

1. 3 Sulfo L alanine carboxy lyase taurine forming (rxn01231_c0), EC 4.1.1.-, 4.1.1.15, 4.1.1.29
   H+ + L-Cysteate <-> CO2 + Taurine  (cytosol_0)
   Genes: fig|1256908.6.peg.1069

2. L-arginine:taurine amidinotransferase (rxn14301_c0), EC 2.1.4.1
   L-Arginine + Taurine <-> Ornithine + Taurocyamine  (cytosol_0)
   Genes: fig|1256908.6.peg.2770

3. ATP:acetate phosphotransferase (rxn00225_c0), EC 2.7.2.1, 2.7.2.15
   ATP + Acetate <-> ADP + Acetylphosphate  (cytosol_0)
   Genes: fig|1256908.6.peg.235

4. acetyl CoA phosphate acetyltransferase (rxn00173_c0), EC 2.3.1.8
   Phosphate + Acetyl-CoA <-> CoA + Acetylphosphate  (cytosol_0)
   Genes: fig|1256908.6.peg.1052

Genes: fig|1256908.6.peg.1069, fig|1256908.6.peg.235, fig|1256908.6.peg.2770, fig|1256908.6.peg.1052